adenosine ribonucleotides de novo biosynthesis in Lactobacillus ultunensis DSM 16047
Subsystem of Generated by homology with MetaCyc database (JunGeng/Microbiota-D3), a genome-scale metabolic model of Lactobacillus ultunensis DSM 16047. It holds 3 reactions and 3 genes.

reaction | equation | compartment | EC | gene rule | PMID
adenylosuccinate synthetase;adenylosuccinate synthase | GTP + IMP + L-aspartate => adenylo-succinate + GDP + 2 H+ + phosphate | system | 6.3.4.4 | WP_007125951.1 | -
adenylosuccinate lyase | adenylo-succinate <=> AMP + fumarate | system | 4.3.2.2 | WP_007125952.1 | -
adenylate kinase;AMP kinase | AMP + ATP <=> 2 ADP | system | 2.7.4.3 | WP_007126813.1 | -

Genes: WP_007125952.1, WP_007125951.1, WP_007126813.1